SRR9274719.asm1 (Gibbons-Lab/2021_microbiome_course_data): Glycerophospholipid metabolism
Organism: an organism or community that the file does not name
88 reactions and 9 genes.
The model file names no subsystems; reactions are grouped by the subsystem or pathway that their identifiers have in BiGG, VMH, KEGG or MetaCyc, so a group may be only a fragment of its pathway.

1. 2-acyl-glycerophospho-ethanolamine acyltransferase (n-C12:0) (2AGPEAT120)
   2-Acyl-sn-glycero-3-phosphoethanolamine (n-C12:0) + ATP + Dodecanoate (n-C12:0) → AMP + Phosphatidylethanolamine (didodecanoyl, n-C12:0) + Diphosphate  (cytosol)
   Genes: k141_48_89

2. 2-acyl-glycerophospho-ethanolamine acyltransferase (n-C14:0) (2AGPEAT140)
   2-Acyl-sn-glycero-3-phosphoethanolamine (n-C14:0) + ATP + Tetradecanoate (n-C14:0) → AMP + Phosphatidylethanolamine (ditetradecanoyl, n-C14:0) + Diphosphate  (cytosol)
   Genes: k141_48_89

3. 2-acyl-glycerophospho-ethanolamine acyltransferase (n-C16:0) (2AGPEAT160), EC 2.3.1.40
   2-Acyl-sn-glycero-3-phosphoethanolamine (n-C16:0) + ATP + Hexadecanoate (n-C16:0) → AMP + Phosphatidylethanolamine (dihexadecanoyl, n-C16:0) + Diphosphate  (cytosol)
   Genes: k141_48_89

4. 2-acyl-glycerophospho-ethanolamine acyltransferase (n-C18:0) (2AGPEAT180), EC 2.3.1.40
   2-Acyl-sn-glycero-3-phosphoethanolamine (n-C18:0) + ATP + Octadecanoate (n-C18:0) → AMP + Phosphatidylethanolamine (dioctadecanoyl, n-C18:0) + Diphosphate  (cytosol)
   Genes: k141_48_89

5. 2-acyl-glycerophospho-ethanolamine acyltransferase (n-C18:1) (2AGPEAT181)
   2-Acyl-sn-glycero-3-phosphoethanolamine (n-C18:1) + ATP + Octadecenoate (n-C18:1) → AMP + Phosphatidylethanolamine (dioctadec-11-enoyl, n-C18:1) + Diphosphate  (cytosol)
   Genes: k141_48_89

6. 2-acyl-glycerophospho-glycerol acyltransferase (n-C12:0) (2AGPGAT120)
   2-Acyl-sn-glycero-3-phosphoglycerol (n-C12:0) + ATP + Dodecanoate (n-C12:0) → AMP + Phosphatidylglycerol (didodecanoyl, n-C12:0) + Diphosphate  (cytosol)
   Genes: k141_48_89

7. 2-acyl-glycerophospho-glycerol acyltransferase (n-C14:0) (2AGPGAT140)
   2-Acyl-sn-glycero-3-phosphoglycerol (n-C14:0) + ATP + Tetradecanoate (n-C14:0) → AMP + Phosphatidylglycerol (ditetradecanoyl, n-C14:0) + Diphosphate  (cytosol)
   Genes: k141_48_89

8. 2-acyl-glycerophospho-glycerol acyltransferase (n-C16:0) (2AGPGAT160)
   2-Acyl-sn-glycero-3-phosphoglycerol (n-C16:0) + ATP + Hexadecanoate (n-C16:0) → AMP + Phosphatidylglycerol (dihexadecanoyl, n-C16:0) + Diphosphate  (cytosol)
   Genes: k141_48_89

9. Cardiolipin synthase (n-C16:0) (CLPNS160)
   2 Phosphatidylglycerol (dihexadecanoyl, n-C16:0) ⇌ Cardiolipin (tetrahexadecanoyl, n-C16:0) + Glycerol  (cytosol)

10. CLS
   CDP-1,2-dihexadecanoylglycerol + Phosphatidylglycerol (dihexadecanoyl, n-C16:0) ⇌ Cardiolipin (tetrahexadecanoyl, n-C16:0) + CMP + H+  (cytosol)

11. 2-acyl-glycerophospho-glycerol acyltransferase (n-C18:0) (2AGPGAT180)
   2-Acyl-sn-glycero-3-phosphoglycerol (n-C18:0) + ATP + Octadecanoate (n-C18:0) → AMP + Phosphatidylglycerol (dioctadecanoyl, n-C18:0) + Diphosphate  (cytosol)
   Genes: k141_48_89

12. 2-acyl-glycerophospho-glycerol acyltransferase (n-C18:1) (2AGPGAT181)
   2-Acyl-sn-glycero-3-phosphoglycerol (n-C18:1) + ATP + Octadecenoate (n-C18:1) → AMP + Phosphatidylglycerol (dioctadec-11-enoyl, n-C18:1) + Diphosphate  (cytosol)
   Genes: k141_48_89

13. Diacylglycerol kinase (n-C14:0) (DAGK140)
   1,2-Diacyl-sn-glycerol (ditetradecanoyl, n-C14:0) + ATP → ADP + H+ + 1,2-ditetradecanoyl-sn-glycerol 3-phosphate  (cytosol)

14. CDP-diacylglycerol synthetase (n-C14:0) (DASYN140), EC 2.7.7.41
   CTP + H+ + 1,2-ditetradecanoyl-sn-glycerol 3-phosphate → CDP-1,2-ditetradecanoylglycerol + Diphosphate  (cytosol)
   Genes: k141_62_177

15. Phosphatidylglycerol synthase (n-C14:0) (PGSA140)
   CDP-1,2-ditetradecanoylglycerol + Glycerol 3-phosphate → CMP + H+ + Phosphatidylglycerophosphate (ditetradecanoyl, n-C14:0)  (cytosol)
   Genes: k141_28_185 or k141_62_188

16. Diacylglycerol kinase (n-C14:1) (DAGK141)
   1,2-Diacyl-sn-glycerol (ditetradec-7-enoyl, n-C14:1) + ATP → ADP + H+ + 1,2-ditetradec-7-enoyl-sn-glycerol 3-phosphate  (cytosol)

17. CDP-diacylglycerol synthetase (n-C14:1) (DASYN141), EC 2.7.7.41
   CTP + H+ + 1,2-ditetradec-7-enoyl-sn-glycerol 3-phosphate → CDP-1,2-ditetradec-7-enoylglycerol + Diphosphate  (cytosol)
   Genes: k141_62_177

18. Phosphatidylglycerol synthase (n-C14:1) (PGSA141)
   CDP-1,2-ditetradec-7-enoylglycerol + Glycerol 3-phosphate → CMP + H+ + Phosphatidylglycerophosphate (ditetradec-7-enoyl, n-C14:1)  (cytosol)
   Genes: k141_28_185 or k141_62_188

19. Diacylglycerol kinase (n-C16:0) (DAGK160), EC 2.7.1.107
   1,2-Diacyl-sn-glycerol (dihexadecanoyl, n-C16:0) + ATP → ADP + H+ + 1,2-dihexadecanoyl-sn-glycerol 3-phosphate  (cytosol)
   Genes: k141_34_172

20. CDP-diacylglycerol synthetase (n-C16:0) (DASYN160), EC 2.7.7.41
   CTP + H+ + 1,2-dihexadecanoyl-sn-glycerol 3-phosphate → CDP-1,2-dihexadecanoylglycerol + Diphosphate  (cytosol)
   Genes: k141_62_177

21. CDP-Diacylglycerol pyrophostatase (n-C16:0) (CDAPPA160), EC 3.6.1.26
   CDP-1,2-dihexadecanoylglycerol + H2O → CMP + 2 H+ + 1,2-dihexadecanoyl-sn-glycerol 3-phosphate  (cytosol)

22. Phosphatidylglycerol synthase (n-C16:0) (PGSA160), EC 2.7.8.5
   CDP-1,2-dihexadecanoylglycerol + Glycerol 3-phosphate → CMP + H+ + Phosphatidylglycerophosphate (dihexadecanoyl, n-C16:0)  (cytosol)
   Genes: k141_28_185 or k141_62_188

23. Phosphatidylglycerol phosphate phosphatase (n-C16:0) (PGPP160), EC 3.1.3.27
   H2O + Phosphatidylglycerophosphate (dihexadecanoyl, n-C16:0) → Phosphatidylglycerol (dihexadecanoyl, n-C16:0) + Phosphate  (cytosol)
   Genes: k141_56_8

24. Diacylglycerol kinase (n-C16:1) (DAGK161)
   1,2-Diacyl-sn-glycerol (dihexadec-9-enoyl, n-C16:1) + ATP → ADP + H+ + 1,2-dihexadec-9-enoyl-sn-glycerol 3-phosphate  (cytosol)

25. CDP-diacylglycerol synthetase (n-C16:1) (DASYN161), EC 2.7.7.41
   CTP + H+ + 1,2-dihexadec-9-enoyl-sn-glycerol 3-phosphate → CDP-1,2-dihexadec-9-enoylglycerol + Diphosphate  (cytosol)
   Genes: k141_62_177

26. Phosphatidylglycerol synthase (n-C16:1) (PGSA161), EC 2.7.8.5
   CDP-1,2-dihexadec-9-enoylglycerol + Glycerol 3-phosphate → CMP + H+ + Phosphatidylglycerophosphate (dihexadec-9-enoyl, n-C16:1)  (cytosol)
   Genes: k141_28_185 or k141_62_188

27. Diacylglycerol kinase (n-C18:0) (DAGK180)
   1,2-Diacyl-sn-glycerol (dioctadecanoyl, n-C18:0) + ATP → ADP + H+ + 1,2-dioctadecanoyl-sn-glycerol 3-phosphate  (cytosol)

28. CDP-diacylglycerol synthetase (n-C18:0) (DASYN180), EC 2.7.7.41
   CTP + H+ + 1,2-dioctadecanoyl-sn-glycerol 3-phosphate → CDP-1,2-dioctadecanoylglycerol + Diphosphate  (cytosol)
   Genes: k141_62_177

29. Phosphatidylglycerol synthase (n-C18:0) (PGSA180), EC 2.7.8.5
   CDP-1,2-dioctadecanoylglycerol + Glycerol 3-phosphate → CMP + H+ + Phosphatidylglycerophosphate (dioctadecanoyl, n-C18:0)  (cytosol)
   Genes: k141_28_185 or k141_62_188

30. Diacylglycerol kinase (n-C18:1) (DAGK181)
   1,2-Diacyl-sn-glycerol (dioctadec-11-enoyl, n-C18:1) + ATP → ADP + H+ + 1,2-dioctadec-11-enoyl-sn-glycerol 3-phosphate  (cytosol)

31. CDP-diacylglycerol synthetase (n-C18:1) (DASYN181), EC 2.7.7.41
   CTP + H+ + 1,2-dioctadec-11-enoyl-sn-glycerol 3-phosphate → CDP-1,2-dioctadec-11-enoylglycerol + Diphosphate  (cytosol)
   Genes: k141_62_177

32. Phosphatidylglycerol synthase (n-C18:1) (PGSA181), EC 2.7.8.5
   CDP-1,2-dioctadec-11-enoylglycerol + Glycerol 3-phosphate → CMP + H+ + Phosphatidylglycerophosphate (dioctadec-11-enoyl, n-C18:1)  (cytosol)
   Genes: k141_28_185 or k141_62_188

33. Glycerol 3 phosphate dehydrogenase  NAD (G3PD1ir), EC 1.1.1.8, 1.1.1.94
   Dihydroxyacetone phosphate + H+ + NADH ⇌ Glycerol 3-phosphate + NAD+  (cytosol)
   Genes: k141_34_219

34. Glycerol-3-phosphate acyltransferase (C12:0) (G3PAT120), EC 2.3.1.15
   Dodecanoyl-ACP (n-C12:0ACP) + Glycerol 3-phosphate → 1-dodecanoyl-sn-glycerol 3-phosphate + Acyl carrier protein  (cytosol)

35. 1-tetradecanoyl-sn-glycerol 3-phosphate O-acyltransferase (n-C12:0) (AGPAT120), EC 2.3.1.51
   1-dodecanoyl-sn-glycerol 3-phosphate + Dodecanoyl-ACP (n-C12:0ACP) → Acyl carrier protein + 1,2-didodecanoyl-sn-glycerol 3-phosphate  (cytosol)
   Genes: k141_28_196

36. CDP-diacylglycerol synthetase (n-C12:0) (DASYN120), EC 2.7.7.41
   CTP + H+ + 1,2-didodecanoyl-sn-glycerol 3-phosphate → CDP-1,2-didodecanoylglycerol + Diphosphate  (cytosol)
   Genes: k141_62_177

37. Phosphatidylglycerol synthase (n-C12:0) (PGSA120), EC 2.7.8.5
   CDP-1,2-didodecanoylglycerol + Glycerol 3-phosphate → CMP + H+ + Phosphatidylglycerophosphate (didodecanoyl, n-C12:0)  (cytosol)
   Genes: k141_28_185 or k141_62_188

38. Glycerol-3-phosphate acyltransferase (C14:1) (G3PAT141), EC 2.3.1.15
   Glycerol 3-phosphate + Cis-tetradec-7-enoyl-[acyl-carrier protein] (n-C14:1) → 1-tetradec-7-enoyl-sn-glycerol 3-phosphate + Acyl carrier protein  (cytosol)

39. 1-tetradec-7-enoyl-sn-glycerol 3-phosphate O-acyltransferase (n-C14:1) (AGPAT141), EC 2.3.1.51
   1-tetradec-7-enoyl-sn-glycerol 3-phosphate + Cis-tetradec-7-enoyl-[acyl-carrier protein] (n-C14:1) → Acyl carrier protein + 1,2-ditetradec-7-enoyl-sn-glycerol 3-phosphate  (cytosol)
   Genes: k141_28_196

40. Glycerol-3-phosphate acyltransferase (C16:1) (G3PAT161), EC 2.3.1.15
   Glycerol 3-phosphate + Cis-hexadec-9-enoyl-[acyl-carrier protein] (n-C16:1) → 1-hexadec-9-enoyl-sn-glycerol 3-phosphate + Acyl carrier protein  (cytosol)

41. 1-hexadec-7-enoyl-sn-glycerol 3-phosphate O-acyltransferase (n-C16:1) (AGPAT161), EC 2.3.1.51
   1-hexadec-9-enoyl-sn-glycerol 3-phosphate + Cis-hexadec-9-enoyl-[acyl-carrier protein] (n-C16:1) → Acyl carrier protein + 1,2-dihexadec-9-enoyl-sn-glycerol 3-phosphate  (cytosol)
   Genes: k141_28_196

42. Glycerophosphodiester phosphodiesterase (Glycerophosphocholine) (GPDDA1), EC 3.1.4.2, 3.1.4.46
   Sn-Glycero-3-phosphocholine + H2O → Choline + Glycerol 3-phosphate + H+  (cytosol)
   Genes: k141_34_160

43. Glycerophosphodiester phosphodiesterase (Glycerophosphoethanolamine) (GPDDA2), EC 3.1.4.2, 3.1.4.46
   Sn-Glycero-3-phosphoethanolamine + H2O → Ethanolamine + Glycerol 3-phosphate + H+  (cytosol)
   Genes: k141_34_160

44. Glycerophosphodiester phosphodiesterase (Glycerophosphoinositol) (GPDDA5), EC 3.1.4.44
   Sn-Glycero-3-phospho-1-inositol + H2O → Glycerol 3-phosphate + H+ + Myo-Inositol  (cytosol)
   Genes: k141_34_160

45. Lysophospholipase L2 (2-acylglycerophosphoglycerol, n-C14:1) (LPLIPAL2G141)
   2-Acyl-sn-glycero-3-phosphoglycerol (n-C14:1) + H2O → Glycerophosphoglycerol + H+ + Tetradecenoate (n-C14:1)  (cytosol)

46. Glycerophosphodiester phosphodiesterase (Glycerophosphoglycerol) (GPDDA4), EC 3.1.4.46
   Glycerophosphoglycerol + H2O → Glycerol 3-phosphate + Glycerol + H+  (cytosol)
   Genes: k141_34_160

47. 2-acyl-glycerophospho-ethanolamine acyltransferase (n-C14:1) (2AGPEAT141)
   2-Acyl-sn-glycero-3-phosphoethanolamine (n-C14:1) + ATP + Tetradecenoate (n-C14:1) → AMP + Phosphatidylethanolamine (ditetradec-7-enoyl, n-C14:1) + Diphosphate  (cytosol)
   Genes: k141_48_89

48. 2-acyl-glycerophospho-glycerol acyltransferase (n-C14:1) (2AGPGAT141)
   2-Acyl-sn-glycero-3-phosphoglycerol (n-C14:1) + ATP + Tetradecenoate (n-C14:1) → AMP + Phosphatidylglycerol (ditetradec-7-enoyl, n-C14:1) + Diphosphate  (cytosol)
   Genes: k141_48_89

49. Lysophospholipase L2 (2-acylglycerophosphoglycerol, n-C16:1) (LPLIPAL2G161)
   2-Acyl-sn-glycero-3-phosphoglycerol (n-C16:1) + H2O → Glycerophosphoglycerol + H+ + Hexadecenoate (n-C16:1)  (cytosol)

50. 2-acyl-glycerophospho-ethanolamine acyltransferase (n-C16:1) (2AGPEAT161)
   2-Acyl-sn-glycero-3-phosphoethanolamine (n-C16:1) + ATP + Hexadecenoate (n-C16:1) → AMP + Phosphatidylethanolamine (dihexadec-9enoyl, n-C16:1) + Diphosphate  (cytosol)
   Genes: k141_48_89

51. 2-acyl-glycerophospho-glycerol acyltransferase (n-C16:1) (2AGPGAT161)
   2-Acyl-sn-glycero-3-phosphoglycerol (n-C16:1) + ATP + Hexadecenoate (n-C16:1) → AMP + Phosphatidylglycerol (dihexadec-9-enoyl, n-C16:1) + Diphosphate  (cytosol)
   Genes: k141_48_89

52. Phosphatidate phosphatase (periplasmic, n-C14:1) (PAPA141pp)
   H2O + 1,2-ditetradec-7-enoyl-sn-glycerol 3-phosphate → 1,2-Diacyl-sn-glycerol (ditetradec-7-enoyl, n-C14:1) + Phosphate  (periplasm)

53. Phosphatidate phosphatase (periplasmic, n-C16:0) (PAPA160pp), EC 3.1.3.4
   H2O + 1,2-dihexadecanoyl-sn-glycerol 3-phosphate → 1,2-Diacyl-sn-glycerol (dihexadecanoyl, n-C16:0) + Phosphate  (periplasm)

54. Phosphatidate phosphatase (periplasmic, n-C16:1) (PAPA161pp)
   H2O + 1,2-dihexadec-9-enoyl-sn-glycerol 3-phosphate → 1,2-Diacyl-sn-glycerol (dihexadec-9-enoyl, n-C16:1) + Phosphate  (periplasm)

55. Phosphatidylglycerol phosphate phosphatase (periplasm, n-C14:0) (PGPP120pp), EC 3.1.3.27
   H2O + Phosphatidylglycerophosphate (didodecanoyl, n-C12:0) → Phosphatidylglycerol (didodecanoyl, n-C12:0) + Phosphate  (periplasm)

56. Phospholipase A1 (phosphatidylglycerol, n-C12:0) (periplasm) (PLIPA1G120pp)
   H2O + Phosphatidylglycerol (didodecanoyl, n-C12:0) → 2-Acyl-sn-glycero-3-phosphoglycerol (n-C12:0) + Dodecanoate (n-C12:0) + H+  (periplasm)

57. Phospholipase A2 (phosphatidylglycerol, n-C12:0) (periplasm) (PLIPA2G120pp)
   H2O + Phosphatidylglycerol (didodecanoyl, n-C12:0) → 1-Acyl-sn-glycero-3-phosphoglycerol (n-C12:0) + Dodecanoate (n-C12:0) + H+  (periplasm)

58. Lysophospholipase L1 (2-acylglycerophosphoglycerol, n-C12:0) (periplasm) (LPLIPAL1G120pp)
   1-Acyl-sn-glycero-3-phosphoglycerol (n-C12:0) + H2O → Dodecanoate (n-C12:0) + Glycerophosphoglycerol + H+  (periplasm)

59. Phosphatidylglycerol phosphate phosphatase (periplasm, n-C14:0) (PGPP140pp)
   H2O + Phosphatidylglycerophosphate (ditetradecanoyl, n-C14:0) → Phosphatidylglycerol (ditetradecanoyl, n-C14:0) + Phosphate  (periplasm)

60. Cardiolipin synthase (periplasmic, n-C14:0) (CLPNS140pp)
   2 Phosphatidylglycerol (ditetradecanoyl, n-C14:0) ⇌ Cardiolipin (tetratetradecanoyl, n-C14:0) + Glycerol  (periplasm)

61. Cardiolipin hydrolase (periplasm, n-C14:0) (CLPNH140pp)
   Cardiolipin (tetratetradecanoyl, n-C14:0) + H2O → H+ + 1,2-ditetradecanoyl-sn-glycerol 3-phosphate + Phosphatidylglycerol (ditetradecanoyl, n-C14:0)  (periplasm)

62. Phosphatidate phosphatase (periplasmic, n-C14:0) (PAPA140pp)
   H2O + 1,2-ditetradecanoyl-sn-glycerol 3-phosphate → 1,2-Diacyl-sn-glycerol (ditetradecanoyl, n-C14:0) + Phosphate  (periplasm)

63. Phospholipase A1 (phosphatidylglycerol, n-C14:0) (periplasm) (PLIPA1G140pp)
   H2O + Phosphatidylglycerol (ditetradecanoyl, n-C14:0) → 2-Acyl-sn-glycero-3-phosphoglycerol (n-C14:0) + H+ + Tetradecanoate (n-C14:0)  (periplasm)

64. Cardiolipin synthase (periplasmic, n-C18:0) (CLPNS180pp)
   2 Phosphatidylglycerol (dioctadecanoyl, n-C18:0) ⇌ Cardiolipin (tetraoctadecanoyl, n-C18:0) + Glycerol  (periplasm)

65. Cardiolipin hydrolase (periplasm, n-C18:0) (CLPNH180pp)
   Cardiolipin (tetraoctadecanoyl, n-C18:0) + H2O → H+ + 1,2-dioctadecanoyl-sn-glycerol 3-phosphate + Phosphatidylglycerol (dioctadecanoyl, n-C18:0)  (periplasm)

66. Phosphatidate phosphatase (periplasmic, n-C18:0) (PAPA180pp)
   H2O + 1,2-dioctadecanoyl-sn-glycerol 3-phosphate → 1,2-Diacyl-sn-glycerol (dioctadecanoyl, n-C18:0) + Phosphate  (periplasm)

67. Phospholipase A1 (phosphatidylglycerol, n-C18:0) (periplasm) (PLIPA1G180pp)
   H2O + Phosphatidylglycerol (dioctadecanoyl, n-C18:0) → 2-Acyl-sn-glycero-3-phosphoglycerol (n-C18:0) + H+ + Octadecanoate (n-C18:0)  (periplasm)

68. Cardiolipin synthase (periplasmic, n-C18:1) (CLPNS181pp)
   2 Phosphatidylglycerol (dioctadec-11-enoyl, n-C18:1) ⇌ Cardiolipin (tetraoctadec-11-enoyl, n-C18:1) + Glycerol  (periplasm)

69. Cardiolipin hydrolase (periplasm, n-C18:1) (CLPNH181pp)
   Cardiolipin (tetraoctadec-11-enoyl, n-C18:1) + H2O → H+ + 1,2-dioctadec-11-enoyl-sn-glycerol 3-phosphate + Phosphatidylglycerol (dioctadec-11-enoyl, n-C18:1)  (periplasm)

70. Phosphatidate phosphatase (periplasmic, n-C18:1) (PAPA181pp)
   H2O + 1,2-dioctadec-11-enoyl-sn-glycerol 3-phosphate → 1,2-Diacyl-sn-glycerol (dioctadec-11-enoyl, n-C18:1) + Phosphate  (periplasm)

71. Phospholipase A1 (phosphatidylglycerol, n-C18:1) (periplasm) (PLIPA1G181pp)
   H2O + Phosphatidylglycerol (dioctadec-11-enoyl, n-C18:1) → 2-Acyl-sn-glycero-3-phosphoglycerol (n-C18:1) + H+ + Octadecenoate (n-C18:1)  (periplasm)

72. Phosphatidylglycerol phosphate phosphatase (periplasm, n-C14:1) (PGPP141pp)
   H2O + Phosphatidylglycerophosphate (ditetradec-7-enoyl, n-C14:1) → Phosphatidylglycerol (ditetradec-7-enoyl, n-C14:1) + Phosphate  (periplasm)

73. Phospholipase A1 (phosphatidylglycerol, n-C14:1) (periplasm) (PLIPA1G141pp)
   H2O + Phosphatidylglycerol (ditetradec-7-enoyl, n-C14:1) → 2-Acyl-sn-glycero-3-phosphoglycerol (n-C14:1) + H+ + Tetradecenoate (n-C14:1)  (periplasm)

74. Phosphatidylglycerol phosphate phosphatase (periplasm, n-C16:0) (PGPP160pp), EC 3.1.3.27
   H2O + Phosphatidylglycerophosphate (dihexadecanoyl, n-C16:0) → Phosphatidylglycerol (dihexadecanoyl, n-C16:0) + Phosphate  (periplasm)

75. Phospholipase A1 (phosphatidylglycerol, n-C16:0) (periplasm) (PLIPA1G160pp)
   H2O + Phosphatidylglycerol (dihexadecanoyl, n-C16:0) → 2-Acyl-sn-glycero-3-phosphoglycerol (n-C16:0) + H+ + Hexadecanoate (n-C16:0)  (periplasm)

76. Phosphatidylglycerol phosphate phosphatase (periplasm, n-C16:1) (PGPP161pp), EC 3.1.3.27
   H2O + Phosphatidylglycerophosphate (dihexadec-9-enoyl, n-C16:1) → Phosphatidylglycerol (dihexadec-9-enoyl, n-C16:1) + Phosphate  (periplasm)

77. Phospholipase A1 (phosphatidylglycerol, n-C16:1) (periplasm) (PLIPA1G161pp)
   H2O + Phosphatidylglycerol (dihexadec-9-enoyl, n-C16:1) → 2-Acyl-sn-glycero-3-phosphoglycerol (n-C16:1) + H+ + Hexadecenoate (n-C16:1)  (periplasm)

78. Phosphatidylglycerol phosphate phosphatase (periplasm, n-C18:0) (PGPP180pp), EC 3.1.3.27
   H2O + Phosphatidylglycerophosphate (dioctadecanoyl, n-C18:0) → Phosphatidylglycerol (dioctadecanoyl, n-C18:0) + Phosphate  (periplasm)

79. Phosphatidylglycerol phosphate phosphatase (periplasm, n-C18:1) (PGPP181pp), EC 3.1.3.27
   H2O + Phosphatidylglycerophosphate (dioctadec-11-enoyl, n-C18:1) → Phosphatidylglycerol (dioctadec-11-enoyl, n-C18:1) + Phosphate  (periplasm)

80. Phospholipase A1 (phosphatidylethanolamine, n-C12:0) (periplasm) (PLIPA1E120pp)
   H2O + Phosphatidylethanolamine (didodecanoyl, n-C12:0) → 2-Acyl-sn-glycero-3-phosphoethanolamine (n-C12:0) + Dodecanoate (n-C12:0) + H+  (periplasm)

81. Phospholipase A1 (phosphatidylethanolamine, n-C14:0) (periplasm) (PLIPA1E140pp)
   H2O + Phosphatidylethanolamine (ditetradecanoyl, n-C14:0) → 2-Acyl-sn-glycero-3-phosphoethanolamine (n-C14:0) + H+ + Tetradecanoate (n-C14:0)  (periplasm)

82. Phospholipase A1 (phosphatidylethanolamine, n-C14:1) (periplasm) (PLIPA1E141pp)
   H2O + Phosphatidylethanolamine (ditetradec-7-enoyl, n-C14:1) → 2-Acyl-sn-glycero-3-phosphoethanolamine (n-C14:1) + H+ + Tetradecenoate (n-C14:1)  (periplasm)

83. Phospholipase A1 (phosphatidylethanolamine, n-C16:0) (periplasm) (PLIPA1E160pp), EC 3.1.1.32
   H2O + Phosphatidylethanolamine (dihexadecanoyl, n-C16:0) → 2-Acyl-sn-glycero-3-phosphoethanolamine (n-C16:0) + H+ + Hexadecanoate (n-C16:0)  (periplasm)

84. Phospholipase A1 (phosphatidylethanolamine, n-C16:1) (periplasm) (PLIPA1E161pp)
   H2O + Phosphatidylethanolamine (dihexadec-9enoyl, n-C16:1) → 2-Acyl-sn-glycero-3-phosphoethanolamine (n-C16:1) + H+ + Hexadecenoate (n-C16:1)  (periplasm)

85. Phospholipase A1 (phosphatidylethanolamine, n-C18:0) (periplasm) (PLIPA1E180pp), EC 3.1.1.32
   H2O + Phosphatidylethanolamine (dioctadecanoyl, n-C18:0) → 2-Acyl-sn-glycero-3-phosphoethanolamine (n-C18:0) + H+ + Octadecanoate (n-C18:0)  (periplasm)

86. Phospholipase A1 (phosphatidylethanolamine, n-C18:1) (periplasm) (PLIPA1E181pp)
   H2O + Phosphatidylethanolamine (dioctadec-11-enoyl, n-C18:1) → 2-Acyl-sn-glycero-3-phosphoethanolamine (n-C18:1) + H+ + Octadecenoate (n-C18:1)  (periplasm)

87. Phospholipase A2 (phosphatidate, n-C12:0) (periplasm) (PLIPA2A120pp), EC 3.1.1.4
   H2O + 1,2-didodecanoyl-sn-glycerol 3-phosphate → 1-dodecanoyl-sn-glycerol 3-phosphate + Dodecanoate (n-C12:0) + H+  (periplasm)

88. Lysophospholipase L1 (2-acylglycerophosphotidate, n-C12:0) (periplasm) (LPLIPAL1A120pp), EC 3.1.1.5
   1-dodecanoyl-sn-glycerol 3-phosphate + H2O → Dodecanoate (n-C12:0) + Glycerol 3-phosphate + H+  (periplasm)

Genes: k141_48_89, k141_28_196, k141_34_172, k141_62_177, k141_34_219, k141_34_160, k141_56_8, k141_28_185, k141_62_188